One subsystem of Path2Models BMID000000141678, a genome-scale metabolic model of Rhodopseudomonas palustris (strain DX-1): 2 reactions and 6 genes.
The model assigns no subsystems; reactions are grouped by the KEGG pathway of their KEGG reaction, so a group may be only a fragment of its pathway. Arrows are two-way because the pipeline did not curate directions.

- 3-Hydroxy-2,6-dimethyl-5-methylene-heptanoyl-CoA ⇌ trans-2-Methyl-5-isopropylhexa-2,5-dienoyl-CoA + H2O in the intracellular. trans-2-Methyl-5-isopropylhexa-2,5-dienoyl-CoA hydro-lyase (EC 4.2.1.17), encoded by Rpdx1_0220 or Rpdx1_0979 or Rpdx1_1929 or Rpdx1_3713 or Rpdx1_4136 or Rpdx1_4210.
- 3-Hydroxy-2,6-dimethyl-5-methylene-heptanoyl-CoA ⇌ cis-2-Methyl-5-isopropylhexa-2,5-dienoyl-CoA + H2O in the intracellular. cis-2-Methyl-5-isopropylhexa-2,5-dienoyl-CoA hydro-lyase (EC 4.2.1.17), encoded by Rpdx1_0220 or Rpdx1_0979 or Rpdx1_1929 or Rpdx1_3713 or Rpdx1_4136 or Rpdx1_4210.

Genes: Rpdx1_0220, Rpdx1_0979, Rpdx1_1929, Rpdx1_3713, Rpdx1_4136, Rpdx1_4210

Subsystem: Limonene and pinene degradation